One subsystem of Yoonia_vestfoldensis (zimmermann-kogadeeva-group/Practical_Metabolic_modelling), a genome-scale metabolic model of Yoonia vestfoldensis: 6 reactions and 5 genes.
The model file names no subsystems; reactions are grouped by the subsystem or pathway that their identifiers have in BiGG, VMH, KEGG or MetaCyc, so a group may be only a fragment of its pathway.

- N-Acetyl-D-glucosamine 1-phosphate + H+ + UTP <-> Diphosphate + UDP-N-acetyl-D-galactosamine in the cytosol. UDP N acetylglucosamine diphosphorylase (EC 2.7.7.23), no gene assigned.
- ATP + L-Glutamate + Ammonium -> ADP + L-Glutamine + H+ + Phosphate in the cytosol. Glutamine synthetase (EC 6.3.1.2), encoded by 314232_SAMN02436109_GCA_000152785_01143 or 314232_SAMN02436109_GCA_000152785_02020.
- L-Glutamine + H2O -> L-Glutamate + Ammonium in the cytosol. Glutaminase (EC 1.4.1.13, 1.4.7.1, 3.5.1.2, 3.5.1.38, 4.3.3.6, 6.3.4.2, 6.3.5.2, 6.3.5.4, 6.3.5.5), encoded by 314232_SAMN02436109_GCA_000152785_00976.
- L-Glutamate + H2O + NADP+ <-> 2-Oxoglutarate + H+ + NADPH + Ammonium in the cytosol. Glutamate dehydrogenase (NADP) (EC 1.4.1.13, 1.4.1.3, 1.4.1.4), encoded by 314232_SAMN02436109_GCA_000152785_02130 and 314232_SAMN02436109_GCA_000152785_02132.
- 2-Oxoglutarate + L-Glutamine + H+ + NADH -> 2 L-Glutamate + NAD+ in the cytosol. Glutamate synthase  NADH2 (EC 1.4.1.14), encoded by 314232_SAMN02436109_GCA_000152785_02130.
- 2-Oxoglutarate + L-Glutamine + H+ + NADPH -> 2 L-Glutamate + NADP+ in the cytosol. Glutamate synthase (NADPH) (EC 1.4.1.13), encoded by 314232_SAMN02436109_GCA_000152785_02130 or (314232_SAMN02436109_GCA_000152785_02130 and 314232_SAMN02436109_GCA_000152785_02132).

Subsystem: Glutamate metabolism